Aminobenzoate degradation in Bacillus mycoides CER057
Subsystem of AGORA2 Bacillus mycoides CER057, a genome-scale metabolic model of Bacillus mycoides CER057, version 2.01. It holds 5 reactions and 15 genes.

reaction | equation | compartment | EC | gene rule | PMID
4 hydroxybenzoate carboxy lyase phenol forming | 4-hydroxybenzoate + H+ <-> CO2 + Phenol | cytosol | - | IEW_RS20580 | -
Aryl dialkyl phosphate hydrolase | Aryl dialkyl phosphate + H2O <-> Dialkyl phosphate + H+ + Phenol | cytosol | - | IEW_RS05945 or WP_002126164.1 | -
4-Nitrophenyl phosphate phosphohydrolase | 4-nitrophenyl phosphate(2-) + H2O -> H+ + phosphate + 4-Hydroxynitrobenzene, p-Nitrophenol | cytosol | 3.1.3.1, 3.1.3.2, 3.1.3.41 | WP_002029574.1 or IEW_RS15335 or WP_002129171.1 or WP_002030031.1 or WP_000435001.1 or WP_002128275.1 or WP_002129815.1 or WP_002128489.1 or WP_002034486.1 or IEW_RS20605 | -
Acylamide aminohydrolase | Benzamide + H2O -> benzoate + Ammonium | cytosol | 3.5.1.4 | IEW_RS19065 | -
Digallate acylhydrolase | Digallate + H2O <-> 2 Gallate + H+ | cytosol | - | WP_002128164.1 | -